One subsystem of SRR9220356.asm1 (Gibbons-Lab/2021_microbiome_course_data), a genome-scale metabolic model of an organism or community that the file does not name: 53 reactions and 40 genes.
The model file names no subsystems; reactions are grouped by the subsystem or pathway that their identifiers have in BiGG, VMH, KEGG or MetaCyc, so a group may be only a fragment of its pathway.

1. 3-hydroxyacyl-[acyl-carrier-protein] dehydratase (n-C8:0), EC 2.3.1.-, 2.3.1.85, 2.3.1.86, 4.2.1.58, 4.2.1.59, 4.2.1.61
   (R)-3-Hydroxyoctanoyl-[acyl-carrier protein] -> H2O + Trans-Oct-2-enoyl-[acyl-carrier protein]  (cytosol)
   Genes: k141_111_270 or k141_98_470

2. Enoyl-[acyl-carrier-protein] reductase (NADH) (n-C8:0), EC 2.3.1.-
   H+ + Nicotinamide adenine dinucleotide - reduced + Trans-Oct-2-enoyl-[acyl-carrier protein] -> Nicotinamide adenine dinucleotide + Octanoyl-ACP (n-C8:0ACP)  (cytosol)
   Genes: k141_98_938

3. Fatty-acyl-ACP hydrolase, EC 3.1.2.21
   H2O + Octanoyl-ACP (n-C8:0ACP) -> Acyl carrier protein + H+ + Octanoate (n-C8:0)  (cytosol)
   Genes: k141_115_99

4. Acyl-[acyl-carrier-protein] synthetase  (n-C14:1), EC 6.2.1.20
   Acyl carrier protein + ATP + Tetradecenoate (n-C14:1) -> AMP + Diphosphate + Cis-tetradec-7-enoyl-[acyl-carrier protein] (n-C14:1)  (cytosol)
   Genes: k141_64_113 or (k141_64_113 and k141_98_591)

5. Fatty-acyl-ACP hydrolase, EC 3.1.2.14
   H2O + Cis-tetradec-7-enoyl-[acyl-carrier protein] (n-C14:1) -> Acyl carrier protein + H+ + Tetradecenoate (n-C14:1)  (cytosol)
   Genes: k141_115_99 or k141_78_34

6. Acyl-[acyl-carrier-protein] synthetase  (n-C16:1)
   Acyl carrier protein + ATP + Hexadecenoate (n-C16:1) -> AMP + Cis-hexadec-9-enoyl-[acyl-carrier protein] (n-C16:1) + Diphosphate  (cytosol)
   Genes: k141_64_113 or (k141_64_113 and k141_98_591)

7. Fatty-acyl-ACP hydrolase, EC 3.1.2.14
   H2O + Cis-hexadec-9-enoyl-[acyl-carrier protein] (n-C16:1) -> Acyl carrier protein + H+ + Hexadecenoate (n-C16:1)  (cytosol)
   Genes: k141_115_99 or k141_78_34

8. Acyl-[acyl-carrier-protein] synthetase  (n-C12:0), EC 6.2.1.
   Acyl carrier protein + ATP + Dodecanoate (n-C12:0) -> AMP + Dodecanoyl-ACP (n-C12:0ACP) + Diphosphate  (cytosol)
   Genes: k141_64_113 or (k141_64_113 and k141_98_591)

9. Fatty-acyl-ACP hydrolase, EC 3.1.2.21
   Dodecanoyl-ACP (n-C12:0ACP) + H2O -> Acyl carrier protein + Dodecanoate (n-C12:0) + H+  (cytosol)
   Genes: k141_115_99 or k141_78_34

10. Acyl-[acyl-carrier-protein] synthetase  (n-C8:0), EC 6.2.1.
   Acyl carrier protein + ATP + Octanoate (n-C8:0) -> AMP + Octanoyl-ACP (n-C8:0ACP) + Diphosphate  (cytosol)
   Genes: k141_64_113 or (k141_64_113 and k141_98_591)

11. Enoyl-[acyl-carrier-protein] reductase (NADPH) (n-C8:0), EC 2.3.1.86
   H+ + Nicotinamide adenine dinucleotide phosphate - reduced + Trans-Oct-2-enoyl-[acyl-carrier protein] -> Nicotinamide adenine dinucleotide phosphate + Octanoyl-ACP (n-C8:0ACP)  (cytosol)
   Genes: k141_98_938

12. D-alanine-D-alanine ligase (reversible), EC 6.3.2.4
   2 D-Alanine + ATP <-> ADP + D-Alanyl-D-alanine + H+ + Phosphate  (cytosol)
   Genes: k141_111_177 or k141_115_121

13. UDP-N-acetylmuramoyl-L-alanyl-D-glutamyl-meso-2,6-diaminopimeloyl-D-alanyl-D-alanine synthetase, EC 6.3.2.10
   D-Alanyl-D-alanine + ATP + UDP-N-acetylmuramoyl-L-alanyl-D-gamma-glutamyl-meso-2,6-diaminopimelate -> ADP + H+ + Phosphate + UDP-N-acetylmuramoyl-L-alanyl-D-glutamyl-meso-2,6-diaminopimeloyl-D-alanyl-D-alanine  (cytosol)
   Genes: k141_111_171

14. Phospho-N-acetylmuramoyl-pentapeptide-transferase (meso-2,6-diaminopimelate), EC 2.7.8.13
   Undecaprenyl phosphate + UDP-N-acetylmuramoyl-L-alanyl-D-glutamyl-meso-2,6-diaminopimeloyl-D-alanyl-D-alanine -> Undecaprenyl-diphospho-N-acetylmuramoyl-L-alanyl-D-glutamyl-meso-2,6-diaminopimeloyl-D-alanyl-D-alanine + UMP  (cytosol)
   Genes: k141_111_172

15. UDP-N-acetylglucosamine-N-acetylmuramyl-(pentapeptide)pyrophosphoryl-undecaprenol N-acetylglucosamine transferase, EC 2.4.1.227
   UDP-N-acetyl-D-glucosamine + Undecaprenyl-diphospho-N-acetylmuramoyl-L-alanyl-D-glutamyl-meso-2,6-diaminopimeloyl-D-alanyl-D-alanine -> H+ + Undecaprenyl-diphospho-N-acetylmuramoyl-(N-acetylglucosamine)-L-ala-D-glu-meso-2,6-diaminopimeloyl-D-ala-D-ala + UDP  (cytosol)
   Genes: k141_111_175

16. Ethanolamine ammonia-lyase, EC 4.3.1.7
   Ethanolamine -> Acetaldehyde + Ammonium  (cytosol)
   Genes: k141_87_69 or (k141_87_68 and k141_87_69)

17. Fatty-acid-CoA ligase (decanoate transport via vectoral Co-A coupling)
   ATP [cytosol] + Coenzyme A [cytosol] + Decanoate (n-C10:0) [periplasm] + H+ [periplasm] -> AMP [cytosol] + Decanoyl-CoA (n-C10:0CoA) [cytosol] + H+ [cytosol] + Diphosphate [cytosol]
   Genes: k141_55_93 or k141_95_161 or k141_95_301

18. Fatty-acid-CoA thioesterase (decanoate), EC 3.1.2.2
   Decanoyl-CoA (n-C10:0CoA) + H2O -> Coenzyme A + Decanoate (n-C10:0) + H+  (cytosol)
   Genes: k141_115_51

19. Fatty-acid-CoA ligase (dodecanoate transport via vectoral Co-A coupling)
   ATP [cytosol] + Coenzyme A [cytosol] + Dodecanoate (n-C12:0) [periplasm] + H+ [periplasm] -> AMP [cytosol] + Dodecanoyl-CoA (n-C12:0CoA) [cytosol] + H+ [cytosol] + Diphosphate [cytosol]
   Genes: k141_55_93 or k141_95_161 or k141_95_301

20. Fatty-acid-CoA thioesterase (dodecanoate), EC 3.1.2.2
   Dodecanoyl-CoA (n-C12:0CoA) + H2O -> Coenzyme A + Dodecanoate (n-C12:0) + H+  (cytosol)
   Genes: k141_115_51

21. Fatty-acid-CoA ligase (tetradecanoate transport via vectoral Co-A coupling)
   ATP [cytosol] + Coenzyme A [cytosol] + H+ [periplasm] + Tetradecanoate (n-C14:0) [periplasm] -> AMP [cytosol] + H+ [cytosol] + Diphosphate [cytosol] + Tetradecanoyl-CoA (n-C14:0CoA) [cytosol]
   Genes: k141_55_93 or k141_95_161 or k141_95_301

22. Fatty-acid-CoA thioesterase (tetradecanoate), EC 3.1.2.2
   H2O + Tetradecanoyl-CoA (n-C14:0CoA) -> Coenzyme A + H+ + Tetradecanoate (n-C14:0)  (cytosol)
   Genes: k141_115_51

23. Fatty-acid-CoA ligase (tetradecenoate transport via vectoral Co-A coupling)
   ATP [cytosol] + Coenzyme A [cytosol] + H+ [periplasm] + Tetradecenoate (n-C14:1) [periplasm] -> AMP [cytosol] + H+ [cytosol] + Diphosphate [cytosol] + Tetradecenoyl-CoA (n-C14:1CoA) [cytosol]
   Genes: k141_55_93 or k141_95_161 or k141_95_301

24. Fatty-acid-CoA thioesterase (tetradecenoate)
   H2O + Tetradecenoyl-CoA (n-C14:1CoA) -> Coenzyme A + H+ + Tetradecenoate (n-C14:1)  (cytosol)
   Genes: k141_115_51

25. Fatty-acid-CoA ligase (hexadecanoate transport via vectoral Co-A coupling)
   ATP [cytosol] + Coenzyme A [cytosol] + H+ [periplasm] + Hexadecanoate (n-C16:0) [periplasm] -> AMP [cytosol] + H+ [cytosol] + Palmitoyl-CoA (n-C16:0CoA) [cytosol] + Diphosphate [cytosol]
   Genes: k141_55_93 or k141_95_161 or k141_95_301

26. Fatty-acid-CoA thioesterase (hexadecanoate), EC 3.1.2.2, 3.1.2.22
   H2O + Palmitoyl-CoA (n-C16:0CoA) -> Coenzyme A + H+ + Hexadecanoate (n-C16:0)  (cytosol)
   Genes: k141_115_51

27. Fatty-acid-CoA ligase (hexadecenoate transport via vectoral Co-A coupling)
   ATP [cytosol] + Coenzyme A [cytosol] + H+ [periplasm] + Hexadecenoate (n-C16:1) [periplasm] -> AMP [cytosol] + H+ [cytosol] + Hexadecenoyl-CoA (n-C16:1CoA) [cytosol] + Diphosphate [cytosol]
   Genes: k141_55_93 or k141_95_161 or k141_95_301

28. Fatty-acid-CoA thioesterase (hexadecenoate)
   H2O + Hexadecenoyl-CoA (n-C16:1CoA) -> Coenzyme A + H+ + Hexadecenoate (n-C16:1)  (cytosol)
   Genes: k141_115_51

29. Fatty-acid-CoA ligase (octadecanoate transport via vectoral Co-A coupling)
   ATP [cytosol] + Coenzyme A [cytosol] + H+ [periplasm] + Octadecanoate (n-C18:0) [periplasm] -> AMP [cytosol] + H+ [cytosol] + Diphosphate [cytosol] + Stearoyl-CoA (n-C18:0CoA) [cytosol]
   Genes: k141_55_93 or k141_95_161 or k141_95_301

30. Fatty-acid-CoA thioesterase (octadecanoate), EC 3.1.2.2
   H2O + Stearoyl-CoA (n-C18:0CoA) -> Coenzyme A + H+ + Octadecanoate (n-C18:0)  (cytosol)
   Genes: k141_115_51

31. Fatty-acid-CoA ligase (octadecenoate transport via vectoral Co-A coupling)
   ATP [cytosol] + Coenzyme A [cytosol] + H+ [periplasm] + Octadecenoate (n-C18:1) [periplasm] -> AMP [cytosol] + H+ [cytosol] + Octadecenoyl-CoA (n-C18:1CoA) [cytosol] + Diphosphate [cytosol]
   Genes: k141_55_93 or k141_95_161 or k141_95_301

32. Fatty-acid-CoA thioesterase (octadecenoate)
   H2O + Octadecenoyl-CoA (n-C18:1CoA) -> Coenzyme A + H+ + Octadecenoate (n-C18:1)  (cytosol)
   Genes: k141_115_51

33. Fatty-acid-CoA ligase (hexanoate transport via vectoral Co-A coupling)
   ATP [cytosol] + Coenzyme A [cytosol] + H+ [periplasm] + Hexanoate (n-C6:0) [periplasm] -> AMP [cytosol] + H+ [cytosol] + Hexanoyl-CoA (n-C6:0CoA) [cytosol] + Diphosphate [cytosol]
   Genes: k141_55_93 or k141_95_161 or k141_95_301

34. Fatty-acid-CoA thioesterase (hexanoate)
   H2O + Hexanoyl-CoA (n-C6:0CoA) -> Coenzyme A + H+ + Hexanoate (n-C6:0)  (cytosol)
   Genes: k141_115_51

35. Fatty-acid-CoA ligase (octanoate transport via vectoral Co-A coupling)
   ATP [cytosol] + Coenzyme A [cytosol] + H+ [periplasm] + Octanoate (n-C8:0) [periplasm] -> AMP [cytosol] + H+ [cytosol] + Octanoyl-CoA (n-C8:0CoA) [cytosol] + Diphosphate [cytosol]
   Genes: k141_55_93 or k141_95_161 or k141_95_301

36. Fatty-acid-CoA thioesterase (octanoate)
   H2O + Octanoyl-CoA (n-C8:0CoA) -> Coenzyme A + H+ + Octanoate (n-C8:0)  (cytosol)
   Genes: k141_115_51

37. Glucosamine-1-phosphate N-acetyltransferase, EC 2.3.1.157, 2.3.1.4
   Acetyl-CoA + D-Glucosamine 1-phosphate -> N-Acetyl-D-glucosamine 1-phosphate + Coenzyme A + H+  (cytosol)
   Genes: k141_48_196

38. UDP-N-acetylglucosamine diphosphorylase, EC 2.7.7.23
   N-Acetyl-D-glucosamine 1-phosphate + H+ + UTP -> Diphosphate + UDP-N-acetyl-D-glucosamine  (cytosol)
   Genes: k141_48_196

39. UDP-N-acetylglucosamine 1-carboxyvinyltransferase, EC 2.5.1.7
   Phosphoenolpyruvate + UDP-N-acetyl-D-glucosamine -> Phosphate + UDP-N-acetyl-3-O-(1-carboxyvinyl)-D-glucosamine  (cytosol)
   Genes: k141_100_188

40. UDP-N-acetylenolpyruvoylglucosamine reductase, EC 1.3.1.98
   H+ + Nicotinamide adenine dinucleotide phosphate - reduced + UDP-N-acetyl-3-O-(1-carboxyvinyl)-D-glucosamine -> Nicotinamide adenine dinucleotide phosphate + UDP-N-acetylmuramate  (cytosol)
   Genes: k141_102_40 or k141_99_4

41. UDP-N-acetylmuramoyl-L-alanine synthetase, EC 6.3.2.8
   L-Alanine + ATP + UDP-N-acetylmuramate -> ADP + H+ + Phosphate + UDP-N-acetylmuramoyl-L-alanine  (cytosol)
   Genes: k141_111_176 or k141_89_19

42. UDP-N-acetylmuramoyl-L-alanyl-D-glutamate synthetase, EC 6.3.2.9
   ATP + D-Glutamate + UDP-N-acetylmuramoyl-L-alanine -> ADP + H+ + Phosphate + UDP-N-acetylmuramoyl-L-alanyl-D-glutamate  (cytosol)
   Genes: k141_111_173

43. UDP-N-acetylmuramoyl-L-alanyl-D-glutamyl-meso-2,6-diaminopimelate synthetase, EC 6.3.2.13
   Meso-2,6-Diaminoheptanedioate + ATP + UDP-N-acetylmuramoyl-L-alanyl-D-glutamate -> ADP + H+ + Phosphate + UDP-N-acetylmuramoyl-L-alanyl-D-gamma-glutamyl-meso-2,6-diaminopimelate  (cytosol)
   Genes: k141_111_170

44. UTP-glucose-1-phosphate uridylyltransferase (irreversible), EC 2.7.7.64, 2.7.7.9
   D-Glucose 1-phosphate + H+ + UTP -> Diphosphate + UDPglucose  (cytosol)
   Genes: k141_68_186 or k141_98_810 or (k141_68_183 and k141_98_810)

45. Glutamine-fructose-6-phosphate transaminase, EC 2.6.1.16
   D-Fructose 6-phosphate + L-Glutamine -> D-Glucosamine 6-phosphate + L-Glutamate  (cytosol)
   Genes: k141_48_195

46. Phosphoglucosamine mutase, EC 5.4.2.10
   D-Glucosamine 1-phosphate <-> D-Glucosamine 6-phosphate  (cytosol)
   Genes: k141_100_175

47. Glutamate racemase, EC 5.1.1.3
   D-Glutamate <-> L-Glutamate  (cytosol)
   Genes: k141_59_1

48. Myo-inositol 1-phosphatase, EC 3.1.3.25
   H2O + 1D-myo-Inositol 1-phosphate -> Myo-Inositol + Phosphate  (cytosol)
   Genes: k141_87_146 or k141_89_33

49. Undecaprenyl-diphosphatase
   H2O + Undecaprenyl diphosphate -> H+ + Phosphate + Undecaprenyl phosphate  (cytosol)
   Genes: k141_100_69 or k141_98_303 or k141_98_927

50. Undecaprenyl-diphosphatase (periplasm)
   H2O + Undecaprenyl diphosphate -> H+ + Phosphate + Undecaprenyl phosphate  (extracellular space)
   Genes: k141_100_69

51. GDP-mannose mannosyl hydrolase
   GDP-D-mannose + H2O -> GDP + H+ + D-Mannose  (cytosol)
   Genes: k141_68_174

52. GDP-mannose phyrophosphatase, EC 3.6.1.-, 3.6.1.21
   GDP-D-mannose + H2O -> GMP + 2 H+ + D-Mannose 1-phosphate  (cytosol)
   Genes: k141_87_86

53. Mannose-1-phosphate guanylyltransferase (GDP), EC 2.7.7.22
   GDP + H+ + D-Mannose 1-phosphate -> GDP-D-mannose + Phosphate  (cytosol)
   Genes: k141_68_176 or k141_68_186

Genes: k141_111_270, k141_98_470, k141_64_113, k141_98_591, k141_111_177, k141_115_121, k141_98_938, k141_87_69, k141_87_68, k141_115_99, k141_78_34, k141_115_51, k141_55_93, k141_95_161, k141_95_301, k141_48_196, k141_68_186, k141_98_810, k141_68_183, k141_68_174, k141_87_86, k141_48_195, k141_59_1, k141_68_176, k141_87_146, k141_89_33, k141_111_172, k141_100_175, k141_111_170, k141_100_188, k141_111_175, k141_111_173, k141_111_176, k141_89_19, k141_102_40, k141_99_4, k141_100_69, k141_98_303, k141_98_927, k141_111_171

Subsystem: Cell Envelope Biosynthesis